One subsystem of 212042.8 (emmamglass/PATHGENN), a genome-scale metabolic model of Anaplasma phagocytophilum str. HZ: 12 reactions and 14 genes.
The model file names no subsystems; reactions are grouped by the subsystem or pathway that their identifiers have in BiGG, VMH, KEGG or MetaCyc, so a group may be only a fragment of its pathway.
Gene identifiers with a prefix, such as aph:APH_1052, appear to be sequence matches in KEGG and can belong to other species.

- CoA + Succinate + ATP <-> Succinyl-CoA + ADP + Phosphate in the cytosol. Succinate Thiokinase (EC 6.2.1.5), encoded by aph:APH_1052 or aph:APH_1053.
- Dihydrolipoamide-E + Succinyl-CoA <-> S-Succinyldihydrolipoamide-E + CoA in the cytosol. 2-oxoacid dehydrogenase family protein (EC 2.3.1.61), encoded by aph:APH_1198.
- Enzyme N6-(lipoyl)lysine + 3-Carboxy-1-hydroxypropyl-ThPP <-> S-Succinyldihydrolipoamide-E + TPP in the cytosol. 2-oxoglutarate dehydrogenase E1 component, putative / oxoglutarate decarboxylase, putative / alpha-ketoglutaric dehydrogenase, putative (EC 1.2.4.2), encoded by aph:APH_0863.
- TPP + 2-Oxoglutarate + H+ -> 3-Carboxy-1-hydroxypropyl-ThPP + CO2 in the cytosol. 2-Oxoglutarate Dehydrogenase E1 Component, Putative / Oxoglutarate Decarboxylase, Putative / Alpha-Ketoglutaric Dehydrogenase, Putative (EC 1.2.4.2), encoded by aph:APH_0863.
- Succinate + Q <-> Fumarate + QH2 in the cytosol. Complex_II (EC 1.3.5.1), encoded by apy:YYU_04580 or aph:APH_0161 or apy:YYU_04575 or aph:APH_0159 or aph:APH_0158.
- L-Malate <-> H2O + Fumarate in the cytosol. Fumarate Hydratase (EC 4.2.1.2), encoded by apy:YYU_01190.
- NAD + L-Malate <-> NADH + Oxaloacetate + H+ in the cytosol. Malate Dehydrogenase (Nad) (EC 1.1.1.299, 1.1.1.37), encoded by apy:YYU_02990.
- H2O + Acetyl-CoA + Oxaloacetate -> CoA + H+ + Citrate in the cytosol. Citrate Synthase (EC 2.3.3.1, 2.3.3.16, 2.3.3.3), encoded by aph:APH_1232.
- Citrate <-> H2O + cis-Aconitate in the cytosol. Aconitate Hydratase (EC 4.2.1.3, 4.2.1.4), encoded by aph:APH_1117.
- cis-Aconitate + H2O <-> Isocitrate in the cytosol. Aconitate Hydratase, Cytoplasmic, Putative / Citrate Hydro-Lyase/Aconitase, Putative (EC 4.2.1.3), encoded by aph:APH_1117.
- Isocitrate + NADP <-> NADPH + H+ + Oxalosuccinate in the cytosol. Isocitrate:Nadp+ Oxidoreductase (EC 1.1.1.42), encoded by aph:APH_1166.
- Oxalosuccinate + H+ -> 2-Oxoglutarate + CO2 in the cytosol. IDH (ambiguous) (EC 1.1.1.42, 4.1.1.-), encoded by aph:APH_1166.

Genes: aph:APH_1052, aph:APH_1053, aph:APH_1166, aph:APH_0863, aph:APH_1198, apy:YYU_04580, aph:APH_0161, apy:YYU_04575, aph:APH_0159, aph:APH_0158, apy:YYU_01190, aph:APH_1117, apy:YYU_02990, aph:APH_1232

Subsystem: Citrate cycle (TCA cycle)